One subsystem of AGORA2 Escherichia coli KTE166, a genome-scale metabolic model of Escherichia coli KTE166, version 2.01: 6 reactions and 12 genes.

1. GTP:alpha-D-glucose-1-phosphate guanylyltransferase
   D-Glucose 1-phosphate + GTP + H+ => GDP-glucose + Diphosphate  (cytosol)
   Genes: WP_000011616.1 or WKI_RS17380

2. CDP-3,6-dideoxy-D-glucose 2-epimerase
   CDP-3,6-dideoxy-D-glucose <=> CDP-3,6-dideoxy-D-mannose  (cytosol)
   Genes: WP_000866670.1 or WKI_RS03160

3. ADP:glucose-1-phosphate adenylyltransferase
   ADP + D-Glucose 1-phosphate + H+ <=> ADP alpha-D-glucoside(2-) + phosphate  (cytosol)
   Genes: WP_001090387.1

4. Glucose-1-Phosphate Thymidylyltransferase, EC 2.7.7.24
   dTTP + D-Glucose 1-phosphate + H+ => dTDP-glucose(2-) + Diphosphate  (cytosol)
   Genes: WKI_RS0122615 or WKI_RS03145

5. DTDPglucose 4, 6-Dehydratase, EC 4.2.1.46
   dTDP-glucose(2-) => dTDP-4-dehydro-6-deoxy-alpha-D-glucose(2-) + H2O  (cytosol)
   Genes: WKI_RS03150 or WKI_RS00565 or WP_001226604.1

6. ATP:D-ribose-5-phosphate 1-phosphotransferase
   ATP + alpha-D-Ribose 5-phosphate <=> ADP + H+ + D-Ribose 1,5-bisphosphate  (cytosol)
   Genes: WKI_RS15925 or WP_000068067.1

Genes: WP_000011616.1, WKI_RS17380, WP_000866670.1, WKI_RS03160, WP_001090387.1, WKI_RS0122615, WKI_RS03145, WKI_RS15925, WP_000068067.1, WKI_RS03150, WKI_RS00565, WP_001226604.1

Subsystem: Nucleotide sugar metabolism